Phenylpropanoid biosynthesis in Pseudomonas putida KT2440
Subsystem of RA4 (SystemsBioinformatics/pub-data), a genome-scale metabolic model of Pseudomonas putida KT2440. It holds 7 reactions and 3 genes.

- Coniferyl alcohol ⇌ Guaiacyl lignin in the system. Donor:hydrogen-peroxide oxidoreductase (EC 1.11.1.7, 1.11.1.21), encoded by PP_3668.
- 4-Coumarate → CO2 + 4-Hydroxystyrene in the system. phenylacrylic acid decarboxylase (EC 4.1.1.102), encoded by PP_0548.
- Caffeate → CO2 + 3,4-Dihydroxystyrene in the system. rxn02415 (EC 4.1.1.102), encoded by PP_0548.
- Sinapyl alcohol ⇌ Syringyl lignin in the system. Donor:hydrogen-peroxide oxidoreductase (EC 1.11.1.7, 1.11.1.21), encoded by PP_3668.
- 4-Coumaryl alcohol ⇌ p-Hydroxyphenyl lignin in the system. Donor:hydrogen-peroxide oxidoreductase (EC 1.11.1.7, 1.11.1.21), encoded by PP_3668.
- H2O + cis-beta-D-Glucosyl-2-hydroxycinnamate ⇌ D-Glucose + cis-2-Hydroxycinnamate in the system. beta-D-Glucosyl-2-coumarinate glucohydrolase (EC 3.2.1.21), encoded by PP_1403.
- 5-Hydroxyconiferyl alcohol → 5-Hydroxy-guaiacyl lignin in the system. donor:hydrogen-peroxide oxidoreductase (EC 1.11.1.7, 1.11.1.21), encoded by PP_3668.